Sulfur cycle - Mycetomoellerius zeteki
KEGG pathway mzt01320
Organism: Mycetomoellerius zeteki (Eukaryotes > Animals > Insects > Hymenoptera)
Projected from a reference pathway through KEGG orthologs, so not all of it need apply to this organism.
Only part of this genome's gene assignments is listed here.
Class: Pathway map

Sulfur is one of the six most common chemical elements CHNOPS that constitute living organisms. This map shows a biogeochemical cycle of sulfur compounds and how different microorganisms are responsible for chemical transformations under different environments including atmospheric, hydrospheric and lithospheric environments. Details of chemical reactions and responsible enzymes are shown in map00920 for Sulfur metabolism. Here chemical transformations are represented by KEGG modules, including sulfur reduction from elemental sulfur to hydrogen sulfide by sulfur-reducing bacteria and archaea, sulfide oxidation from hydrogen sulfide to elemental sulfur by sulfur-oxidizing phototrophs, sulfur oxidataion from thiosulfate to sulfate by sulfur-oxidizing chemotrophs, dissimilatory sulfate reduction by sulfate-reducing bacteria and archaea, and assimilatory sulfate reduction by both prokaryotes and eukaryotes excluding animals.

Reactions:
Sulfate => Adenylyl sulfate. ATP + Sulfate <=> Diphosphate + Adenylyl sulfate (R00529, EC 2.7.7.4). Catalysed by 3'-phosphoadenosine 5'-phosphosulfate synthase: Papss (108725350), 108726732.
Adenylyl sulfate => 3'-Phosphoadenylyl sulfate. ATP + Adenylyl sulfate <=> ADP + 3'-Phosphoadenylyl sulfate (R00509, EC 2.7.1.25). Catalysed by 3'-phosphoadenosine 5'-phosphosulfate synthase: Papss, 108726732.
